Others in Enterococcus faecalis ERV129
Subsystem of AGORA2 Enterococcus faecalis ERV129, a genome-scale metabolic model of Enterococcus faecalis ERV129, version 2.01. It holds 3 reactions and 6 genes.

1. Trimetaphosphate hydrolase (TMPH)
   H2O + Trimetaphosphate <=> H+ + triphosphate(5-)  (cytosol)
   Genes: WP_002389647.1

2. triphosphoribosyl-dephospho-CoA synthase (TPRDPCOAS)
   ATP + Dephospho-CoA + H+ <=> Adenine + 2-(5-triphosphoribosyl)-3-dephospho-CoA  (cytosol)
   Genes: WP_002356624.1 or HMPREF1330_RS10530 or HMPREF1330_RS15990 or WP_002379040.1

3. Peptide-methionine thioredoxin-disulfide S-oxidoreductase (TRDOXOX)
   H2O + Peptide-L-methionine + Oxidized thioredoxin <=> Peptide-L-methionine (R)-S-oxide + Reduced thioredoxin  (cytosol)
   Genes: HMPREF1330_RS17390

Genes: WP_002389647.1, WP_002356624.1, HMPREF1330_RS10530, HMPREF1330_RS15990, WP_002379040.1, HMPREF1330_RS17390